One subsystem of AGORA2 Enterococcus faecalis 79 3, a genome-scale metabolic model of Enterococcus faecalis 79 3, version 2.01: 15 reactions and 20 genes.

- 5-Deoxyadenosine + Water → 5-deoxyribose + Adenine in the cytosol. 5-deoxyadenosine nuclosidase, no gene assigned.
- S-Adenosyl-L-methionine + proton → S-Adenosylmethioninamine + Carbon dioxide in the cytosol. Adenosylmethionine Decarboxylase (EC 4.1.1.50), no gene assigned.
- agmatinium(2+) + Water → N-Carbamoylputrescine + Ammonium in the cytosol. Agmantine deiminase (EC 3.5.3.12), encoded by WM7_RS10020.
- L-arginine + Water → L-citrulline + Ammonium in the cytosol. Arginine deiminase (EC 3.5.3.6), encoded by WM7_RS04560.
- ATP + Carbon dioxide + Ammonium ⇌ ADP + Carbamoyl phosphate + 2 proton in the cytosol. Carbamate kinase (EC 2.7.2.2), encoded by WM7_RS04570 or WM7_RS17975 or WM7_RS06355 or WM7_RS10025.
- 2-Oxoglutarate + erythro-4-hydroxy-L-glutamate(1-) → 4-hydroxy-2-oxoglutarate(2-) + L-glutamate in the cytosol. L-Erythro-4-Hydroxyglutamate:2-Oxoglutarate Aminotransferase (EC 2.6.1.1), encoded by WM7_RS17220 or WM7_RS10785 or WM7_RS04615.
- 4-hydroxy-2-oxoglutarate(2-) ⇌ glyoxylate + Pyruvate in the cytosol. 2-dehydro-3-deoxy-phosphogluconate aldolase (EC 4.1.2.14), encoded by (WM7_RS07950 or WM7_RS06535) and (WM7_RS06535 or WM7_RS07950).
- ATP + L-glutamate → ADP + L-Glutamate 5-phosphate in the cytosol. glutamate 5-kinase (EC 2.7.2.11), encoded by 1169283.3.78.peg.
- L-Glutamate 5-phosphate + proton + Nicotinamide adenine dinucleotide phosphate - reduced ⇌ L-Glutamate 5-semialdehyde + Nicotinamide adenine dinucleotide phosphate + hydrogenphosphate in the cytosol. Glutamate-5-semialdehyde dehydrogenase, reversible (EC 1.2.1.41), encoded by 1169283.3.77.peg.
- N(2)-acetyl-L-ornithine + L-glutamate ⇌ N-acetyl-L-glutamate(2-) + Ornithine in the cytosol. ornithine transacetylase (EC 2.3.1.35), encoded by 1169283.3.2729_17.peg or 1169283.3.669_17.peg.
- Ornithine → Ammonium + L-proline in the cytosol. ornithine cyclodeaminase (EC 4.3.1.12), encoded by 1169283.3.1019.peg or 1169283.3.153.peg.
- Nicotinamide adenine dinucleotide phosphate + L-proline ⇌ 1-Pyrroline-5-carboxylate + 2 proton + Nicotinamide adenine dinucleotide phosphate - reduced in the cytosol. L-ProlineNADP+ 5-oxidoreductase (EC 1.5.1.2), encoded by WM7_RS11115 or WM7_RS17485.
- Nicotinamide adenine dinucleotide + L-proline → 1-Pyrroline-5-carboxylate + 2 proton + Nicotinamide adenine dinucleotide - reduced in the cytosol. L-ProlineNAD+ 5-Oxidoreductase (EC 1.5.1.2, 1.5.99.8), encoded by WM7_RS17485 or WM7_RS11115.
- 2-Oxoglutarate + Ornithine → L-Glutamate 5-semialdehyde + L-glutamate in the cytosol. ornithine transaminase (EC 2.6.1.13), no gene assigned.
- 5-Methylthioadenosine + Water → 5-Methylthio-D-ribose + Adenine in the cytosol. methylthioadenosine nucleosidase (EC 3.2.2.16), encoded by WM7_RS18630 and WM7_RS18630.

Subsystem: Arginine and proline metabolism